One subsystem of filtered-Reactions.tbl (DriesClose/Validation-PaRMMoSaHN), a genome-scale metabolic model of an organism or community that the file does not name: 6 reactions and 3 genes.

1. diphosphate phosphohydrolase, EC 3.6.1.1
   H2O + PPi => 2 Phosphate + H+  (cytosol)
   Genes: BCPNCO_10975
   KEGG R00004; MetaNetX MNXR100808

2. Triphosphate phosphohydrolase, EC 3.6.1.1
   H2O + Triphosphate => PPi + Phosphate + H+  (cytosol)
   Genes: BCPNCO_10975
   KEGG R00138; MetaNetX MNXR103069

3. AMP:diphosphate phospho-D-ribosyltransferase, EC 2.4.2.7
   PRPP + Adenine => PPi + H+ + AMP  (cytosol)
   Genes: BCPNCO_11640 or BCPNCO_16360
   KEGG R00190; MetaNetX MNXR95482

4. GMP:diphosphate 5-phospho-alpha-D-ribosyltransferase, EC 2.4.2.7
   PRPP + Guanine => PPi + H+ + GMP  (cytosol)
   Genes: BCPNCO_11640 or BCPNCO_16360
   KEGG R01229; MetaNetX MNXR100409

5. 1-(5'-Phosphoribosyl)-5-amino-4-imidazolecarboxamide:pyrophosphate phosphoribosyltransferase, EC 2.4.2.7
   PRPP + 5-Amino-4-imidazolecarboxyamide => PPi + H+ + AICAR  (cytosol)
   Genes: BCPNCO_11640
   KEGG R04378; MetaNetX MNXR95483

6. adenine phosphoribosyltransferase, EC 2.4.2.7
   PPi + H+ + AICAR <=> PRPP + C04051  (cytosol)
   Genes: BCPNCO_11640
   KEGG R04378; MetaNetX MNXR95483

Subsystem: glyphosate degradation III